One subsystem of 762948.4 (emmamglass/PATHGENN), a genome-scale metabolic model of Rothia dentocariosa ATCC 17931: 25 reactions and 26 genes.
The model file names no subsystems; reactions are grouped by the subsystem or pathway that their identifiers have in BiGG, VMH, KEGG or MetaCyc, so a group may be only a fragment of its pathway.
Identifiers like rdn:HMPREF0733_11517 are KEGG genes, often of other species, which seem to stand in for this genome's matching genes.

reaction | equation | compartment | EC | gene rule | PMID
Homoserine O-Succinyltransferase | Succinyl-CoA + L-Homoserine → O-Succinyl-L-homoserine + CoA | cytosol | 2.3.1.46 | rdn:HMPREF0733_11517 | -
METBALT-RXN | H2O + O-Succinyl-L-homoserine → NH3 + Succinate + H+ + 2-Oxobutyrate | cytosol | 2.5.1.48, 4.3.1.- | rdn:HMPREF0733_11261 | -
O-Succinylhomoserine (Thiol)-Lyase | L-Cysteine + O-Succinyl-L-homoserine → Succinate + H+ + (2R)-2-azaniumyl-4-{[(2R)-2-azaniumyl-2-carboxylatoethyl]sulfanyl}butanoate | cytosol | 2.5.1.48, 4.2.99.9 | rdn:HMPREF0733_11261 | -
Beta-cystathionase | (2R)-2-azaniumyl-4-{[(2R)-2-azaniumyl-2-carboxylatoethyl]sulfanyl}butanoate + H2O → NH3 + Pyruvate + Homocysteine | cytosol | 4.4.1.8 | fia:NA23_01565 or fpe:Ferpe_0257 | -
3-Mercaptopyruvate:cyanide sulfurtransferase | Sulfite + Mercaptopyruvate ⇌ Pyruvate + H2S2O3 | cytosol | 2.8.1.2 | bri:FDF13_08965 | -
L-Cystine L-Cysteine-Lyase (Deaminating) | L-Cystine + H2O ⇌ Thiocysteine + NH3 + Pyruvate | cytosol | 4.4.1.1, 4.4.1.8 | fia:NA23_01565 or fpe:Ferpe_0257 | -
5-Methyltetrahydropteroyltriglutamate---Homocysteine S-Methyltransferase | 5-Methyltetrahydropteroyltri-L-glutamate + Homocysteine → Tetrahydropteroyltri-L-glutamate + L-Methionine | cytosol | 2.1.1.14 | rdn:HMPREF0733_11051 or gry:D7I44_01340 | -
Methionine Adenosyltransferase | H2O + ATP + L-Methionine → Phosphate + PPi + S-Adenosyl-L-methionine + H+ | cytosol | 2.5.1.6 | rdn:HMPREF0733_11983 | -
DNA (cytosine-5-)-methyltransferase | DNA cytosine + S-Adenosyl-L-methionine ⇌ DNA 5-methylcytosine + S-Adenosyl-homocysteine + H+ | cytosol | 2.1.1.37 | sgq:SGLAD_v1c04160 or ank:AnaeK_3948 or plk:CIK06_12005 | -
S-Adenosyl-L-homocysteine homocysteinylribohydrolase | H2O + S-Adenosyl-homocysteine ⇌ S-Ribosylhomocysteine + Adenine | cytosol | 3.2.2.9 | rdn:HMPREF0733_11557 or bagr:BA6348_10110 or tpyo:X956_10480 | -
5'-methylthioadenosine nucleosidase | 5-Methylthioadenosine + H2O ⇌ 5-Methylthio-D-ribose + Adenine | cytosol | 3.2.2.16, 3.2.2.9 | rdn:HMPREF0733_11557 or bagr:BA6348_10110 or tpyo:X956_10480 | -
S-(5-deoxy-D-ribos-5-yl)-L-homocysteine homocysteine-lyase[(4S)-4,5-dihydroxypentan-2,3-dione-forming] | S-Ribosylhomocysteine → N-(3-Oxododecanoyl)homoserine lactone + Homocysteine | cytosol | 4.4.1.21 | rdn:HMPREF0733_11556 | -
Acetyl-CoA:L-homoserine O-acetyltransferase | Acetyl-CoA + L-Homoserine → O-Acetyl-L-homoserine + CoA | cytosol | 2.3.1.31 | rdn:HMPREF0733_11517 | -
O-Acetyl-L-Homoserine:Hydrogen Sulfide S-(3-Amino-3-Carboxypropyl)Transferase | H2S + O-Acetyl-L-homoserine → Homocysteine + Acetate | cytosol | 2.5.1.49, 4.2.99.10 | rdn:HMPREF0733_11133 or cms:CMS2340 or rdn:HMPREF0733_11516 | -
O-Acetyl-L-Homoserine Succinate-Lyase (Adding Cysteine) | L-Cysteine + O-Acetyl-L-homoserine → Acetate + H+ + Cystathionine | cytosol | 2.5.1.48 | rdn:HMPREF0733_11261 | -
Serine Acetyltransferase | L-Serine + Acetyl-CoA ⇌ O-Acetyl-L-serine + CoA | cytosol | 2.3.1.30 | rdn:HMPREF0733_12157 or vei:Veis_4712 | -
Cysteine Synthase | H2S + O-Acetyl-L-serine → Acetate + L-Cysteine | cytosol | 2.5.1.47, 2.5.1.65 | rdn:HMPREF0733_12156 | -
CGT | Mercaptopyruvate + L-Glutamate ⇌ L-Cysteine + 2-Oxoglutarate | cytosol | 2.6.1.1, 2.6.1.3 | rdn:HMPREF0733_10350 | -
L-Cysteate:2-oxoglutarate aminotransferase | L-Cysteate + 2-Oxoglutarate ⇌ 3-Sulfopyruvate + L-Glutamate | cytosol | 2.6.1.1 | rdn:HMPREF0733_10350 | -
3-Sulfino-L-Alanine:2-Oxoglutarate Aminotransferase | 3-Sulfinoalanine + 2-Oxoglutarate ⇌ 3-Sulfinopyruvate + L-Glutamate | cytosol | 2.6.1.1 | rdn:HMPREF0733_10350 | -
L-Cysteine Hydrogen-Sulfide-Lyase (Deaminating; Pyruvate-Forming) | H2O + L-Cysteine → NH3 + Pyruvate + H+ + H2S | cytosol | 4.1.99.1, 4.4.1.1, 4.4.1.28 | fia:NA23_01565 or fpe:Ferpe_0257 | -
3-Mercaptolactate:NAD+ oxidoreductase | 3-Mercaptolactate + NAD ⇌ NADH + H+ + Mercaptopyruvate | cytosol | 1.1.1.27 | rdn:HMPREF0733_11916 | -
L-Serine hydro-lyase (deaminating) | L-Serine ⇌ Dehydroalanine + H2O | cytosol | 4.3.1.17 | rdn:HMPREF0733_10317 | -
Putrescine Aminopropyltransferase | S-Adenosylmethioninamine + Putrescine ⇌ Spermidine + H+ + 5-Methylthioadenosine | cytosol | 2.5.1.16 | nfv:FAH67_05315 or cfus:CYFUS_005607 | -
S-Adenosylmethioninamine:Spermidine 3-Aminopropyltransferase | Spermine + H+ + 5-Methylthioadenosine ⇌ Spermidine + S-Adenosylmethioninamine | cytosol | 2.5.1.16, 2.5.1.22 | nfv:FAH67_05315 or cfus:CYFUS_005607 | -

Genes: rdn:HMPREF0733_11517, rdn:HMPREF0733_10350, rdn:HMPREF0733_11557, bagr:BA6348_10110, tpyo:X956_10480, sgq:SGLAD_v1c04160, ank:AnaeK_3948, plk:CIK06_12005, rdn:HMPREF0733_12157, vei:Veis_4712, bri:FDF13_08965, rdn:HMPREF0733_11133, cms:CMS2340, rdn:HMPREF0733_11516, rdn:HMPREF0733_11916, fia:NA23_01565, fpe:Ferpe_0257, nfv:FAH67_05315, cfus:CYFUS_005607, rdn:HMPREF0733_11051, gry:D7I44_01340, rdn:HMPREF0733_11261, rdn:HMPREF0733_11983, rdn:HMPREF0733_12156, rdn:HMPREF0733_10317, rdn:HMPREF0733_11556

Subsystem: Cysteine and methionine metabolism